Cofactor and Prosthetic Group Metabolism in an organism or community that the file does not name
Subsystem of SRR9205836.asm1 (Gibbons-Lab/2021_microbiome_course_data), a genome-scale metabolic model of an organism or community that the file does not name. It holds 22 reactions and 26 genes.
The model file names no subsystems; reactions are grouped by the subsystem or pathway that their identifiers have in BiGG, VMH, KEGG or MetaCyc, so a group may be only a fragment of its pathway.

1. Alkaline phosphatase (Dihydroneopterin)
   2-Amino-4-hydroxy-6-(erythro-1,2,3-trihydroxypropyl)dihydropteridine triphosphate + 3 H2O -> Dihydroneopterin + 2 H+ + 3 Phosphate  (cytosol)
   Genes: k141_44_293

2. GTP cyclohydrolase II
   GTP + 3 H2O -> 2 5 Diamino 6 hydroxy 4 5 phosphoribosylamino pyrimidine + Formate + 2 H+ + Diphosphate  (cytosol)
   Genes: k141_44_390

3. ATP:GTP 3'-diphosphotransferase, EC 2.7.6.5
   ATP + GTP -> AMP + Guanosine 3'-diphosphate 5'-triphosphate + H+  (cytosol)
   Genes: k141_44_546

4. 6-hydroxymethyl-dihydropterin pyrophosphokinase
   6-hydroxymethyl dihydropterin + ATP -> 6-hydroxymethyl-dihydropterin pyrophosphate + AMP + H+  (cytosol)
   Genes: k141_24_21

5. Lipoate-ATP adenylate transferase
   ATP + H+ + Lipoate -> Lipoyl-AMP + Diphosphate  (cytosol)
   Genes: k141_27_67

6. Nicotinamide ribonucleotide phosphohydrolase
   H2O + NMN -> Phosphate + N Ribosylnicotinamide  (cytosol)
   Genes: k141_44_359

7. Purine-nucleoside phosphorylase
   Phosphate + N Ribosylnicotinamide <-> Nicotinamide + Alpha-D-Ribose 1-phosphate + H+  (cytosol)
   Genes: k141_22_21

8. Nucleotide phosphatase
   Nicotinate D-ribonucleoside + Phosphate <-> Nicotinate + Alpha-D-Ribose 1-phosphate + H+  (cytosol)
   Genes: k141_22_21

9. Pantothenate synthase
   Beta-Alanine + ATP + (R)-Pantoate -> AMP + (R)-Pantothenate + Diphosphate + H+  (cytosol)
   Genes: k141_53_100

10. Phosphopantothenate-cysteine ligase
   D-4'-Phosphopantothenate + CTP + L-Cysteine -> N-((R)-4-Phosphopantothenoyl)-L-cysteine + CMP + Diphosphate + H+  (cytosol)
   Genes: k141_18_100

11. Pyridoxal kinase
   ATP + Pyridoxal -> ADP + Pyridoxal 5'-phosphate + H+  (cytosol)
   Genes: k141_41_608

12. Riboflavin kinase
   ATP + Riboflavin C17H20N4O6 -> ADP + FMN C17H19N4O9P + H+  (cytosol)
   Genes: k141_33_12

13. FMN adenylyltransferase
   ATP + FMN C17H19N4O9P + H+ -> FAD + Diphosphate  (cytosol)
   Genes: k141_33_12

14. Riboflavin synthase
   4-(1-D-Ribitylamino)-5-aminouracil + 3,4-dihydroxy-2-butanone 4-phosphate -> 6,7-Dimethyl-8-(1-D-ribityl)lumazine + 2 H2O + Phosphate  (cytosol)
   Genes: k141_53_147

15. Staphyloferrin A Mediated Iron Acquisition
   Fe2+ + Staphyloferrin A <-> Iron bound extracellular staphyloferrin A  (extracellular space)
   Genes: k141_41_489

16. Staphyloferrin B Mediated Iron Acquisition
   Fe2+ + Staphyloferrin B <-> Iron bound extracellular staphyloferrin B  (extracellular space)
   Genes: k141_41_489

17. Superoxide dismutase
   2 Superoxide anion + 2 H+ -> Hydrogen peroxide + O2  (cytosol)
   Genes: k141_8_196

18. Hydrogen peroxide reductase (thioredoxin), EC 1.11.1.15, 1.11.1.16
   Hydrogen peroxide + Reduced thioredoxin -> 2 H2O + Oxidized thioredoxin  (cytosol)
   Genes: k141_18_250 or k141_41_616 or k141_44_496 or k141_60_394 or k141_8_58 or (k141_18_250 and k141_60_394) or (k141_18_250 and k141_9_230) or (k141_41_616 and k141_44_496) or (k141_41_616 and k141_60_394) or (k141_44_496 and k141_9_230) or (k141_18_250 and k141_41_616 and k141_60_394) or (k141_41_616 and k141_44_496 and k141_9_188) or (k141_44_496 and k141_9_187 and k141_9_188)

19. Thiamine diphosphokinase
   ATP + Thiamin -> AMP + Thiamine diphosphate + H+  (cytosol)

20. Glycine-cleavage complex
   GcvH N6-(lipoyl)lysine + Glycine + H+ -> CO2 + S-Aminomethyldihydrolipoylprotein (gcvH)  (cytosol)
   Genes: k141_33_29 and k141_41_290

21. Glycine cleavage complex
   S-Aminomethyldihydrolipoylprotein (gcvH) + 5,6,7,8-Tetrahydrofolate -> Dihydrolipolprotein (gcvH) + 5,10-Methylenetetrahydrofolate + Ammonium  (cytosol)
   Genes: k141_33_29 and k141_9_151

22. Glycine-cleavage complex
   Dihydrolipolprotein (gcvH) + NAD+ <-> GcvH N6-(lipoyl)lysine + H+ + NADH  (cytosol)
   Genes: k141_12_13 and k141_33_29